Cardiolipin Biosynthesis CL(18:2(9Z,12Z)/22:5(7Z,10Z,13Z,16Z,19Z)/20:4(5Z,8Z,11Z,14Z)/14:0) (SMP0218785)

Organism: Homo sapiens
Category: Metabolic

Description
Cardiolipin (CL) is an important component of the inner mitochondrial membrane where it constitutes about 20% of the total lipid composition. It is essential for the optimal function of numerous enzymes that are involved in mitochondrial energy metabolism (Wikipedia). Cardiolipin biosynthesis occurs mainly in the mitochondria, but there also exists an alternative synthesis route for CDP-diacylglycerol that takes place in the endoplasmic reticulum. This second route may supplement this pathway. All membrane-localized enzymes are coloured dark green in the image. First, dihydroxyacetone phosphate (or glycerone phosphate) from glycolysis is used by the cytosolic enzyme glycerol-3-phosphate dehydrogenase [NAD(+)] to synthesize sn-glycerol 3-phosphate. Second, the mitochondrial outer membrane enzyme glycerol-3-phosphate acyltransferase esterifies an acyl-group to the sn-1 position of sn-glycerol 3-phosphate to form 1-acyl-sn-glycerol 3-phosphate (lysophosphatidic acid or LPA). Third, the enzyme 1-acyl-sn-glycerol-3-phosphate acyltransferase converts LPA into phosphatidic acid (PA or 1,2-diacyl-sn-glycerol 3-phosphate) by esterifying an acyl-group to the sn-2 position of the glycerol backbone. PA is then transferred to the inner mitochondrial membrane to continue cardiolipin synthesis. Fourth, magnesium-dependent phosphatidate cytidylyltransferase catalyzes the conversion of PA into CDP-diacylglycerol. Fifth, CDP-diacylglycerol--glycerol-3-phosphate 3-phosphatidyltransferase synthesizes phosphatidylglycerophosphate (PGP). Sixth, phosphatidylglycerophosphatase and protein-tyrosine phosphatase dephosphorylates PGP to form phosphatidylglycerol (PG). Last, cardiolipin synthase catalyzes the synthesis of cardiolipin by transferring a phosphatidyl group from a second CDP-diacylglycerol to PG. It requires a divalent metal cation cofactor.

References
PMID 16678169, PMID 21173190, PMID 22409430, PMID 16460752, PMID 24549054, PMID 7772607, PMID 14702039, PMID 17974005